AGORA2 Salmonella enterica subsp enterica serovar Enteritidis str 58 6482: Histidine metabolism
Organism: Salmonella enterica subsp enterica serovar Enteritidis str 58 6482
17 reactions and 15 genes.

reaction | equation | compartment | EC | gene rule | PMID
ATPPRT: ATP phosphoribosyltransferase | ATP + 5-Phospho-alpha-D-ribose 1-diphosphate → Diphosphate + 1-(5-Phosphoribosyl)-ATP | cytosol | 2.4.2.17 | 1116476.3.3188_1.peg | -
PRATPP: phosphoribosyl-ATP pyrophosphatase | H2O + 1-(5-Phosphoribosyl)-ATP → H+ + Diphosphate + 1-(5-Phosphoribosyl)-AMP | cytosol | 3.6.1.31 | 1116476.3.3181_5_4.peg | -
PRAMPC: phosphoribosyl-AMP cyclohydrolase | H2O + 1-(5-Phosphoribosyl)-AMP → 1-(5-Phosphoribosyl)-5-[(5-phosphoribosylamino)methylideneamino]imidazole-4-carboxamide | cytosol | 3.5.4.19 | 1116476.3.3181_5_4.peg | -
PRMICI: 1-(5-phosphoribosyl)-5-[(5-phosphoribosylamino)methylideneamino)imidazole-4-carboxamide isomerase | 1-(5-Phosphoribosyl)-5-[(5-phosphoribosylamino)methylideneamino]imidazole-4-carboxamide ⇌ 5-[(5-phospho-1-deoxyribulos-1-ylamino)methylideneamino]-1-(5-phosphoribosyl)imidazole-4-carboxamide | cytosol | 5.3.1.16 | 1116476.3.3183_6.peg | -
IG3PS: Imidazole-glycerol-3-phosphate synthase | L-glutamine + 5-[(5-phospho-1-deoxyribulos-1-ylamino)methylideneamino]-1-(5-phosphoribosyl)imidazole-4-carboxamide → 5-Amino-1-(5-Phospho-D-ribosyl)imidazole-4-carboxamide + D-erythro-1-(Imidazol-4-yl)glycerol 3-phosphate + L-glutamate + H+ | cytosol | 2.4.2.- | 1116476.3.3184_7.peg | -
IGPDH: imidazoleglycerol-phosphate dehydratase | D-erythro-1-(Imidazol-4-yl)glycerol 3-phosphate → H2O + 3-(Imidazol-4-yl)-2-oxopropyl phosphate | cytosol | 4.2.1.19 | 1116476.3.3185_11_8.peg | -
HSTPTr: Histidinol-phosphate aminotransferase (EC 2.6.1.9) | 2-Oxoglutarate + L-Histidinol phosphate ⇌ L-glutamate + 3-(Imidazol-4-yl)-2-oxopropyl phosphate | cytosol | 2.6.1.9 | 1116476.3.3186_9.peg | -
HISTP: histidinol-phosphatase | H2O + L-Histidinol phosphate → L-Histidinol + phosphate | cytosol | 3.1.3.15 | 1116476.3.3185_11_8.peg | -
HISTD: histidinol dehydrogenase | H2O + L-Histidinol + 2 NAD+ → 3 H+ + L-histidine + 2 NADH | cytosol | 1.1.1.23 | 1116476.3.3187_15.peg | -
HISD: Histidase | L-histidine → Ammonium + Urocanate | cytosol | 4.3.1.3 | SEEE6482_RS43740 | -
URCN: Urocanase | H2O + Urocanate → 4-Imidazolone-5-propanoate | cytosol | 4.2.1.49 | SEEE6482_RS43745 | -
IZPN: Imidazolonepropionase | 4-Imidazolone-5-propanoate + H2O → N-Formimidoyl-L-glutamate + H+ | cytosol | 3.5.2.7 | SEEE6482_RS43760 | -
FGLU: formimidoylglutamase | N-Formimidoyl-L-glutamate + H2O + H+ → Formamide + L-glutamate | cytosol | 3.5.3.8 | SEEE6482_RS43755 | -
HISTDOX: L-histidinol:NAD+ oxidoreductase | L-Histidinol + NAD+ ⇌ H+ + L-Histidinal + NADH | cytosol | - | SEEE6482_RS39005 | -
HISTLOX: L-histidinal:NAD+ oxidoreductase | H2O + L-Histidinal + NAD+ → 2 H+ + L-histidine + NADH | cytosol | - | SEEE6482_RS39005 | -
IMACTD: Imidazole Acetaldeyde Dehydrogenase | H2O + imidazole-4-acetaldehyde + NAD+ → 2 H+ + imidazol-4-ylacetate + NADH | cytosol | 1.2.1.3 | SEEE6482_RS36835 | -
INHINDH: iad[c] amidohydrolase | H2O + Indole-3-acetamide → indole-3-acetate + Ammonium | cytosol | 3.5.1.4 | SEEE6482_RS44335 or SEEE6482_RS45850 | -

Genes: 1116476.3.3188_1.peg, SEEE6482_RS43755, SEEE6482_RS43740, 1116476.3.3187_15.peg, SEEE6482_RS39005, 1116476.3.3185_11_8.peg, 1116476.3.3186_9.peg, 1116476.3.3184_7.peg, SEEE6482_RS36835, SEEE6482_RS44335, SEEE6482_RS45850, SEEE6482_RS43760, 1116476.3.3181_5_4.peg, 1116476.3.3183_6.peg, SEEE6482_RS43745